# ABC transporters - Flavobacterium sp. CLA17
KEGG pathway flav02010
Organism: Flavobacterium sp. CLA17 (Prokaryotes > Bacteria > Bacteroidota > Flavobacterium)
The steps and any description are KEGG's general ones. This genome's genes are matched to them by orthology.
Only part of this genome's gene assignments is listed here.
Class: Environmental Information Processing > Membrane transport

Interactions and regulation (reference wiring, genes placed by orthology)
* Lipopolysaccharide is linked to HAV12_005535 [lptG] (relation type not given).
* D-Methionine is linked to the complex of metN + metI + metQ (relation type not given).

Genes
* metN (HAV12_004985): D-methionine transport system ATP-binding protein [K02071]
* metI (HAV12_004980): D-methionine transport system permease protein [K02072]
* metQ (HAV12_004975): D-methionine transport system substrate-binding protein [K02073]
* HAV12_005535: LptF/LptG family permease [K11720]
